Path2Models BMID000000141819: Folate biosynthesis
Organism: Clostridium botulinum (strain Kyoto / Type A2)
22 reactions and 15 genes.
The model assigns no subsystems; reactions are grouped by the KEGG pathway of their KEGG reaction, so a group may be only a fragment of its pathway. Arrows are two-way because the pipeline did not curate directions.

reaction | equation | compartment | EC | gene rule | PMID
MNXR32670_i: 7,8-dihydropteroate:L-glutamate ligase (ADP-forming) | H(+) + dihydrofolate(2-) + ADP + phosphate <-> ATP + L-glutamate + 7,8-dihydropteroate | intracellular | 6.3.2.12, 6.3.2.17 | CLM_3575 or MetaCyc_GCO3_3472_MONOMER | -
MNXR55231_i: 2-amino-4-hydroxy-6-hydroxymethyl-7,8-dihydropteridine-diphosphate:4-aminobenzoate 2-amino-4-hydroxydihydropteridine-6-methenyltransferase | 2-Amino-4-hydroxy-6-hydroxymethyl-7,8-dihydropteridine diphosphate + 4-aminobenzoate <-> diphosphate(3-) + 7,8-dihydropteroate | intracellular | 2.5.1.15 | CLM_0970 or MetaCyc_GCO3_938_MONOMER | -
MNXR1587_i: 2-amino-4-hydroxy-6-hydroxymethyl-7,8-dihydropteridine:4-aminobenzoate 2-amino-4-hydroxydihydropteridine-6-methenyltransferase | H2O + 7,8-dihydropteroate <-> 4-aminobenzoate + 2-amino-6-(hydroxymethyl)-7,8-dihydropteridin-4-ol | intracellular | 2.5.1.15 | CLM_0970 | -
MNXR55638_i: ATP:2-amino-4-hydroxy-6-hydroxymethyl-7,8-dihydropteridine 6'-pyrophosphotransferase | H(+) + 2-Amino-4-hydroxy-6-hydroxymethyl-7,8-dihydropteridine diphosphate + AMP <-> ATP + 2-amino-6-(hydroxymethyl)-7,8-dihydropteridin-4-ol | intracellular | 2.7.6.3 | CLM_0973 or MetaCyc_GCO3_940_MONOMER | -
MNXR1567_i: 2-amino-4-hydroxy-6-(D-erythro-1,2,3-trihydroxypropyl)-7,8-dihydropteridine glycolaldehyde-lyase | 7,8-dihydroneopterin <-> glycolaldehyde + 2-amino-6-(hydroxymethyl)-7,8-dihydropteridin-4-ol | intracellular | 4.1.2.25 | - | -
MNXR467_i: 4-amino-4-deoxychorismate pyruvate-lyase | H(+) + pyruvate + 4-aminobenzoate <-> 4-amino-4-deoxychorismate(1-) | intracellular | 4.1.3.38 | - | -
MNXR30623_i: chorismate:L-glutamine aminotransferase | chorismate(2-) + L-glutamine zwitterion <-> 4-amino-4-deoxychorismate(1-) + L-glutamate | intracellular | 2.6.1.85 | MetaCyc_GCO3_462_MONOMER | -
MNXR36005_i: Tetrahydrofolyl-[Glu](n):L-glutamate gamma-ligase (ADP-forming) | Tetrahydrofolyl-[Glu](n) + ATP + L-glutamate <-> Tetrahydrofolyl-[Glu](n) + ADP + phosphate | intracellular | 6.3.2.17 | CLM_3575 | -
MNXR55940_i: Tetrahydrofolate:L-glutamate gamma-ligase (ADP-forming) | ATP + (6S)-5,6,7,8-tetrahydrofolate + L-glutamate <-> a tetrahydrofolate-glutamate + ADP + phosphate | intracellular | 6.3.2.17 | CLM_3575 | -
MNXR61132_i: GTP 8,9-lyase (cyclic pyranopterin monophosphate-forming) | H2O + GTP <-> diphosphate(3-) + cyclic pyranopterin monophosphate hydrate | intracellular | 4.1.99.18 | CLM_2156 or CLM_2157 | -
MNXR1717_i: R04638 | H2O + 7,8-dihydroneopterin 3'-triphosphate(4-) <-> H(+) + diphosphate(3-) + 7,8-dihydroneopterin 3'-phosphate(2-) | intracellular | 3.6.1.-, 3.6.1.n4 | - | -
MNXR1716_i: R04621 | phosphate + 7,8-dihydroneopterin <-> 7,8-dihydroneopterin 3'-phosphate(2-) + H2O | intracellular | 3.6.1.- | - | -
MNXR59148_i: GTP 8,9-hydrolase | H(+) + H2O + GTP <-> Formamidopyrimidine nucleoside triphosphate | intracellular | 3.5.4.16 | CLM_1797 | -
MNXR59764_i: formamidopyrimidine nucleoside triphosphate amidohydrolase | H2O + Formamidopyrimidine nucleoside triphosphate <-> 2 H(+) + formate + triaminopyrimidine triphosphate | intracellular | 3.5.4.16 | CLM_1797 | -
MNXR59765_i: 2,5-Diaminopyrimidine nucleoside triphosphate mutase | H(+) + triaminopyrimidine triphosphate <-> 2,5-Diamino-6-(5'-triphosphoryl-3',4'-trihydroxy-2'-oxopentyl)- amino-4-oxopyrimidine | intracellular | 3.5.4.16 | CLM_1797 | -
MNXR59688_i: 2-Amino-4-hydroxy-6-(erythro-1,2,3-trihydroxypropyl) dihydropteridine triphosphate hydrolase | H(+) + H2O + 7,8-dihydroneopterin 3'-triphosphate(4-) <-> 2,5-Diamino-6-(5'-triphosphoryl-3',4'-trihydroxy-2'-oxopentyl)- amino-4-oxopyrimidine | intracellular | 3.5.4.16 | CLM_1797 | -
MNXR19155_i: 7-carboxy-7-carbaguanine:ammonia ligase (ADP-forming) | H(+) + H2O + 7-cyano-7-deazaguanine + ADP + phosphate <-> NH4(+) + ATP + 7-carboxy-7-deazaguanine | intracellular | 6.3.4.20 | CLM_1798 | -
MNXR61298_i: 6-carboxy-5,6,7,8-tetrahydropterin ammonia-lyase | H(+) + 6-carboxy-5,6,7,8-tetrahydropterin <-> NH4(+) + 7-carboxy-7-deazaguanine | intracellular | 4.3.99.3 | CLM_1796 | -
MNXR8748_i: 7-aminomethyl-7-carbaguanine:NADP+ oxidoreductase | 3 H(+) + 7-cyano-7-deazaguanine + 2 NADPH <-> 7-ammoniomethyl-7-deazaguanine + 2 NADP(+) | intracellular | 1.7.1.13 | - | -
MNXR1561_i: 5,6,7,8-tetrahydrofolate:NADP+ oxidoreductase | H(+) + dihydrofolate(2-) + NADPH <-> NADP(+) + (6S)-5,6,7,8-tetrahydrofolate | intracellular | 1.5.1.3 | MetaCyc_GCO3_3977_MONOMER | -
MNXR4511_i: 2-amino-4-hydroxy-6-(erythro-1,2,3-trihydroxypropyl) dihydropteridine triphosphate lyase | H(+) + triphosphate(4-) + 6-pyruvoyl-5,6,7,8-tetrahydropterin <-> H(+) + 7,8-dihydroneopterin 3'-triphosphate(4-) | intracellular | 4.2.3.12 | CLM_0969 or CLM_1795 | -
MNXR19140_i: 7,8-dihydroneopterin 3'-triphosphate acetaldehyde-lyase (6-carboxy-5,6,7,8-tetrahydropterin and triphosphate-forming) | H(+) + H2O + 7,8-dihydroneopterin 3'-triphosphate(4-) <-> 2 H(+) + 6-carboxy-5,6,7,8-tetrahydropterin + triphosphate(4-) + acetaldehyde | intracellular | 4.1.2.50 | CLM_0969 or CLM_1795 | -

Genes: CLM_3575, MetaCyc_GCO3_3472_MONOMER, CLM_0970, MetaCyc_GCO3_938_MONOMER, CLM_0973, MetaCyc_GCO3_940_MONOMER, CLM_1797, CLM_0969, CLM_1795, CLM_2156, CLM_2157, CLM_1796, CLM_1798, MetaCyc_GCO3_462_MONOMER, MetaCyc_GCO3_3977_MONOMER